One subsystem of 698959.3 (emmamglass/Gardnerella_Pangenome), a genome-scale metabolic model of Gardnerella pickettii 00703C2mash: 8 reactions and 13 genes.
The model file names no subsystems; reactions are grouped by the subsystem or pathway that their identifiers have in BiGG, VMH, KEGG or MetaCyc, so a group may be only a fragment of its pathway.
Gene identifiers with a prefix, such as gvh:HMPREF9231_0015, appear to be sequence matches in KEGG and can belong to other species.

1. [Poly-N-Acetyl-D-Glucosaminyl-(1->4)-(N-Acetyl-D-Muramoylpentapeptide)]-Diphosphoundecaprenol:[N-Acetyl-D-Glucosaminyl-(1->4)-N-Acetyl-D-Muramoylpentapeptide]-Diphosphoundecaprenol Polysaccharidetransferase, EC 2.4.1.129
   Bactoprenyl diphosphate -> Undecaprenyl-diphospho-N-acetylmuramoyl--N-acetylglucosamine-L-ala-D-glu-meso-2-6-diaminopimeloyl-D-ala-D-ala  (cytosol)
   Genes: gvh:HMPREF9231_0015 or prr:AT705_15850 or asol:BEN76_03690 or cpy:Cphy_1337 or dhd:Dhaf_3845

2. Udp-N-Acetyl-D-Glucosamine:Undecaprenyl-Diphospho-N-Acetylmuramoyl-L-Alanyl-Gamma-D-Glutamyl-Meso-2,6-Diaminopimeloyl-D-Alanyl-D-Alanine 4-Beta-N-Acetylglucosaminlytransferase, EC 2.4.1.227
   Undecaprenyl-diphospho-N-acetylmuramoyl-L-alanyl-D-glutamyl-meso-2-6-diaminopimeloyl-D-alanyl-D-alanine + UDP-N-acetylglucosamine <-> Undecaprenyl-diphospho-N-acetylmuramoyl--N-acetylglucosamine-L-ala-D-glu-meso-2-6-diaminopimeloyl-D-ala-D-ala + UDP  (cytosol)
   Genes: lxy:O159_16300 or gvh:HMPREF9231_1083

3. Undecaprenyl-diphosphate phosphohydrolase, EC 3.6.1.27
   Bactoprenyl diphosphate + H2O -> Undecaprenylphosphate + Phosphate + 2 H+  (cytosol)
   Genes: sgg:SGGBAA2069_c17470 or avc:NCTC10951_01946

4. Udpmurac(Oyl-L-Ala-D-Gamma-Glu-L-Lys-D-Ala-D-Ala):Undecaprenyl-Phosphate Phospho-N-Acetylmuramoyl-Pentapeptide-Transferase, EC 2.7.8.13
   UDPMurAc(oyl-L-Ala-D-gamma-Glu-L-Lys-D-Ala-D-Ala) + Undecaprenylphosphate <-> MurAc(oyl-L-Ala-D-gamma-Glu-L-Lys-D-Ala-D-Ala)-diphospho- undecaprenol + UMP  (cytosol)
   Genes: gvh:HMPREF9231_1086

5. Udp-N-Acetylmuramoyl-L-Alanyl-Gamma-D-Glutamyl-Meso-2,6-Diaminopimeloyl-D-Alanyl-D-Alanine:Undecaprenyl-Phosphate Phospho-N-Acetylmuramoyl-Pentapeptide-Transferase, EC 2.7.8.13
   Undecaprenylphosphate + UDP-N-acetylmuramoyl-L-alanyl-D-glutamyl-6-carboxy-L-lysyl-D-alanyl- D-alanine <-> UMP + Undecaprenyl-diphospho-N-acetylmuramoyl-L-alanyl-D-glutamyl-meso-2-6-diaminopimeloyl-D-alanyl-D-alanine  (cytosol)
   Genes: gvh:HMPREF9231_1086

6. Udp-N-Acetyl-D-Glucosamine:N-Acetyl-Alpha-D-Muramyl(Oyl-L-Ala-Gamma-D-Glu-L-Lys-D-Ala-D-Ala)-Diphosphoundecaprenol 4-Beta-N-Acetylglucosaminlytransferase, EC 2.4.1.227
   MurAc(oyl-L-Ala-D-gamma-Glu-L-Lys-D-Ala-D-Ala)-diphospho- undecaprenol + UDP-N-acetylglucosamine <-> Undecaprenyl-diphospho-N-acetylmuramoyl-(N-acetylglucosamine)-L-alanyl-gamma-D-glutamyl-L-lysyl-D-alanyl-D-alanine + UDP  (cytosol)
   Genes: lxy:O159_16300 or gvh:HMPREF9231_1083

7. L-alanyl-tRNA:undecaprenyl-diphospho-N-acetylmuramoyl-(N-acetylglucosamine)-L-alanyl-gamma-D-glutamyl-L-lysyl-D-alanyl-D-alanine N6-alanyltransferase, EC 2.3.2.10
   L-Alanyl-tRNA + Undecaprenyl-diphospho-N-acetylmuramoyl-(N-acetylglucosamine)-L-alanyl-gamma-D-glutamyl-L-lysyl-D-alanyl-D-alanine <-> Undecaprenyl-diphospho-N-acetylmuramoyl-(N-acetylglucosamine)-L-alanyl-gamma-D-glutamyl-L-lysyl-(L-alanyl)-D-alanyl-D-alanine + tRNA(Ala) + H+  (cytosol)
   Genes: gvh:HMPREF9231_1109

8. Udp-N-Acetylmuramoyl-L-Alanyl-D-Glutamyl-L-Lysine:Alanyl-D-Alanine Ligase (Adp-Forming), EC 6.3.2.10
   UDP-N-acetylmuramoyl-L-alanyl-D-glutamyl-L-lysine + ATP + Ala-Ala <-> UDP-N-acetylmuramoyl-L-alanyl-D-glutamyl-L-lysyl-D-alanyl-D-alanine + ADP + Phosphate + H+  (cytosol)
   Genes: slac:SKTS_14590 or gvh:HMPREF9231_1087

Genes: gvh:HMPREF9231_0015, prr:AT705_15850, asol:BEN76_03690, cpy:Cphy_1337, dhd:Dhaf_3845, sgg:SGGBAA2069_c17470, avc:NCTC10951_01946, lxy:O159_16300, gvh:HMPREF9231_1083, slac:SKTS_14590, gvh:HMPREF9231_1087, gvh:HMPREF9231_1086, gvh:HMPREF9231_1109

Subsystem: Peptidoglycan biosynthesis